One subsystem of Rhodobacter_sphaeroides_metabolic_model_iRsp1095 (DanniD3/REI601M_lokaverkefni), a genome-scale metabolic model of Cereibacter sphaeroides: 26 reactions and 27 genes.

- L-Homoserine + NADP <=> L-Aspartate4-semialdehyde + NADPH + H in the cytosol. homoserine dehydrogenase, encoded by RSP_0403.
- O-Phospho-4-hydroxy-L-threonine + H2O => 4-Hydroxy-L-threonine + Orthophosphate in the cytosol. threonine synthase, encoded by RSP_1831.
- O-Phospho-L-serine + H2O => L-Serine + Orthophosphate in the cytosol. phosphoserine phosphatase, encoded by RSP_1350.
- 5,10-Methylenetetrahydrofolate + Glycine + H2O <=> Tetrahydrofolate + L-Serine in the cytosol. serine hydroxymethyltransferase, encoded by RSP_0823.
- L-Serine + Glyoxylate <=> Hydroxypyruvate + Glycine in the cytosol. serine-pyruvate aminotransferase/aspartate aminotransferase, encoded by RSP_0245.
- Glycine + Lipoylprotein <=> S-Aminomethyldihydrolipoylprotein + CO2 in the cytosol. glycine dehydrogenase, encoded by RSP_2195.
- S-Aminomethyldihydrolipoylprotein + Tetrahydrofolate + H => Dihydrolipoylprotein + 5,10-Methylenetetrahydrofolate + NH3 in the cytosol. glycine cleavage system aminomethyltransferase T, encoded by RSP_2193.
- 5,10-Methylenetetrahydrofolate + 3-Methyl-2-oxobutanoicacid + H2O => Tetrahydrofolate + 2-Dehydropantoate in the cytosol. putative sarcosine oxidase, encoded by (RSP_2689 and RSP_2688 and RSP_2690 and RSP_2686) or (RSP_2689 and RSP_2688 and RSP_2690 and RSP_0638).
- Glycine + Tetrahydrofolate + NAD => 5,10-Methylenetetrahydrofolate + NH3 + CO2 + NADH in the cytosol. glycine cleavage system aminomethyltransferase T, encoded by RSP_2193.
- Acetyl-CoA + Glycine <=> CoA + L-2-Amino-3-oxobutanoicacid in the cytosol. 2-amino-3-ketobutyrate coenzyme A ligase, encoded by RSP_2376.
- L-Threonine + NAD <=> L-2-Amino-3-oxobutanoicacid + NADH + H in the cytosol. L-threonine 3-dehydrogenase, encoded by RSP_2377.
- L-2-Amino-3-oxobutanoicacid + H => Aminoacetone + CO2 in the cytosol. RXN0408, spontaneous (no gene).
- (R)-1-Aminopropan-2-ol + NAD <=> Aminoacetone + NADH in the cytosol. (R)-1-Aminopropan-2-ol:NAD+ oxidoreductase, encoded by ?.
- L-Serine => Pyruvate + NH3 in the cytosol. L-serine ammonia-lyase, encoded by RSP_0361 or RSP_2252.
- O-Phospho-L-serine + 2-Oxoglutarate <=> 3-Phosphonooxypyruvate + L-Glutamate in the cytosol. phosphoserine aminotransferase, encoded by RSP_1351.
- O-Phospho-4-hydroxy-L-threonine + 2-Oxoglutarate <=> 2-Oxo-3-hydroxy-4-phosphobutanoate + L-Glutamate in the cytosol. phosphoserine aminotransferase, encoded by RSP_1351.
- 3-Phospho-D-glycerate + NAD <=> 3-Phosphonooxypyruvate + NADH + H in the cytosol. D-isomer specific 2-hydroxyacid dehydrogenase, NAD binding subunit, encoded by RSP_3407 or RSP_3447 or RSP_1352.
- 5-Formyltetrahydrofolate + H <=> 5,10-Methenyltetrahydrofolate + H2O in the cytosol. glycine cleavage system aminomethyltransferase T, encoded by RSP_2193.
- Choline + FAD <=> Betainealdehyde + FADH2 in the cytosol. choline dehydrogenase, encoded by RSP_2184.
- Betainealdehyde + NAD + H2O <=> Betaine + NADH + 2 H in the cytosol. betaine aldehyde dehydrogenase, encoded by RSP_2183.
- N,N-Dimethylglycine + FAD + H2O <=> Sarcosine + Formaldehyde + FADH2 in the cytosol. dimethylglycine dehydrogenase, encoded by RSP_3566.
- Sarcosine + H2O + Oxygen => Glycine + Formaldehyde + H2O2 in the cytosol. putative sarcosine oxidase, encoded by (RSP_2689 and RSP_2688 and RSP_2690 and RSP_2686) or (RSP_2689 and RSP_2688 and RSP_2690 and RSP_0638).
- ATP + L-Homoserine <=> ADP + O-Phospho-L-homoserine + H in the cytosol. RXN1273, encoded by RSP_0311.
- O-Phospho-L-homoserine + H2O => L-Threonine + Orthophosphate in the cytosol. threonine synthase, encoded by RSP_1831.
- L-Threonine => 2-Oxobutanoate + NH3 in the cytosol. L-threonine ammonia-lyase, encoded by RSP_2252.
- L-Threonine => Glycine + Acetaldehyde in the cytosol. L-threonine aldolase, encoded by RSP_1448 or RSP_2302.

Subsystem: Glycine, serine and threonine metabolism